A KEGG organism pathway
Organism: Streptococcus suis P1/7 (serotype 2) (Prokaryotes > Bacteria > Bacilli > Streptococcus) (part 5 of 5)
Projected from a reference pathway through KEGG orthologs, so not all of it need apply to this organism.

## Other genes on the map
* pbpX (SSU1548): putative penicillin binding protein 2x [K12556]

The pathway described above: Metabolic pathways - Streptococcus suis P1/7 (serotype 2)
KEGG pathway ssi01100

## Modules complete in this genome
* Valine/isoleucine biosynthesis, pyruvate => valine / 2-oxobutanoate => isoleucine (M00019)
* Serine biosynthesis, glycerate-3P => serine (M00020)
* Cysteine biosynthesis, serine => cysteine (M00021)
* C10-C20 isoprenoid biosynthesis, bacteria (M00364)
* De novo purine biosynthesis, PRPP + glutamine => IMP (M00048)
* Adenine ribonucleotide biosynthesis, IMP => ADP,ATP (M00049)
* Guanine ribonucleotide biosynthesis, IMP => GDP,GTP (M00050)
* Pyrimidine ribonucleotide biosynthesis, UMP => UDP/UTP,CDP/CTP (M00052)
* Deoxyribonucleotide biosynthesis, ADP/GDP/CDP/UDP => dATP/dGTP/dCTP/dUTP (M00053)
* C1-unit interconversion, prokaryotes (M00140)
* Citrate cycle, first carbon oxidation, oxaloacetate => 2-oxoglutarate (M00010)
* Glycolysis, core module involving three-carbon compounds (M00002)
* Pentose phosphate pathway (Pentose phosphate cycle) (M00004)
* PRPP biosynthesis, ribose-5P => PRPP (M00005)
* Pentose phosphate pathway, oxidative phase, glucose-6P => ribulose-5P (M00006)
* Glycolysis (Embden-Meyerhof pathway), glucose => pyruvate (M00001)
* Pentose phosphate pathway, non-oxidative phase, fructose-6P => ribose-5P (M00007)
* Proline biosynthesis, glutamate => proline (M00015)
* Methionine biosynthesis, aspartate => homoserine => methionine (M00017)
* Threonine biosynthesis, aspartate => homoserine => threonine (M00018)
* Coenzyme A biosynthesis, pantothenate => CoA (M00120)
* UDP-Glc biosynthesis, Glc => UDP-Glc (M00549)
* Ascorbate degradation, ascorbate => D-xylulose-5P (M00550)
* Galactose degradation, Leloir pathway, galactose => alpha-D-glucose-1P (M00632)
* UDP-Gal biosynthesis, Gal => UDP-Gal (M00554)
* Isoleucine biosynthesis, threonine => 2-oxobutanoate => isoleucine (M00570)
* F-type ATPase, prokaryotes and chloroplasts (M00157)
* Phosphate acetyltransferase-acetate kinase pathway, acetyl-CoA => acetate (M00579)
* Leucine biosynthesis, 2-oxoisovalerate => 2-oxoisocaproate (M00432)
* Fatty acid biosynthesis, initiation (M00082)
* Fatty acid biosynthesis, elongation (M00083)
* Pyruvate oxidation, pyruvate => acetyl-CoA (M00307)
* Arginine biosynthesis, ornithine => arginine (M00844)
* Glycogen degradation, glycogen => glucose-6P (M00855)
* dTDP-L-Rha biosynthesis, Glc-1P => dTDP-L-Rha (M00793)
* Glycogen biosynthesis, glucose-1P => glycogen/starch (M00854)
* Pyrimidine deoxyribonucleotide biosynthesis, UDP => dTTP (M00938)
* CMP-Neu5Ac biosynthesis, bacteria, UDP-GlcNAc => CMP-Neu5Ac (M00922)
* UDP-GlcNAc biosynthesis, prokaryotes, Fru-6P => UDP-GlcNAc (M00909)
* Thiamine salvage pathway, HMP/HET => TMP (M00899)
* UDP-MurNAc biosynthesis, Fru-6P => UDP-MurNAc (M00995)
* UDP-Galf biosynthesis, UDP-Glc => UDP-Galf (M01004)

## Related pathways
* Glycolysis / Gluconeogenesis; Citrate cycle (TCA cycle); Pentose phosphate pathway; Pentose and glucuronate interconversions; Fructose and mannose metabolism; Galactose metabolism; Ascorbate and aldarate metabolism; Fatty acid biosynthesis; Fatty acid degradation; Ubiquinone and other terpenoid-quinone biosynthesis; Oxidative phosphorylation; Arginine biosynthesis; Purine metabolism; Pyrimidine metabolism; Alanine, aspartate and glutamate metabolism; Glycine, serine and threonine metabolism; Monobactam biosynthesis; Cysteine and methionine metabolism; Valine, leucine and isoleucine degradation; Valine, leucine and isoleucine biosynthesis; Lysine biosynthesis; Lysine degradation; Arginine and proline metabolism; Carbapenem biosynthesis; Tyrosine metabolism; Phenylalanine metabolism; Benzoate degradation; Tryptophan metabolism; Phenylalanine, tyrosine and tryptophan biosynthesis; Novobiocin biosynthesis; Taurine and hypotaurine metabolism; Selenocompound metabolism; Cyanoamino acid metabolism; D-Amino acid metabolism; Glutathione metabolism; Starch and sucrose metabolism; Other glycan degradation; Amino sugar and nucleotide sugar metabolism; Streptomycin biosynthesis; Polyketide sugar unit biosynthesis; Acarbose and validamycin biosynthesis; O-Antigen nucleotide sugar biosynthesis; O-Antigen repeat unit biosynthesis; Exopolysaccharide biosynthesis; Peptidoglycan biosynthesis; Teichoic acid biosynthesis; Glycerolipid metabolism; Inositol phosphate metabolism; Glycerophospholipid metabolism; Sphingolipid metabolism; Pyruvate metabolism; Chloroalkane and chloroalkene degradation; Naphthalene degradation; Aminobenzoate degradation; Glyoxylate and dicarboxylate metabolism; Propanoate metabolism; Styrene degradation; Butanoate metabolism; C5-Branched dibasic acid metabolism; One carbon pool by folate; Methane metabolism; Carbon fixation by Calvin cycle; Other carbon fixation pathways; Thiamine metabolism; Riboflavin metabolism; Vitamin B6 metabolism; Nicotinate and nicotinamide metabolism; Pantothenate and CoA biosynthesis; Biotin metabolism; Lipoic acid metabolism; Folate biosynthesis; Terpenoid backbone biosynthesis; Nitrogen metabolism; Sulfur metabolism; Degradation of flavonoids; Biosynthesis of various plant secondary metabolites
